Lysine biosynthesis - Actinoplanes sp. SE50/110
KEGG pathway ase00300
Organism: Actinoplanes sp. SE50/110 (Prokaryotes > Bacteria > Actinomycetota > Actinoplanes)
Genes are placed on KEGG's reference pathway by orthology. The organism may not use every step.
Class: Metabolism > Amino acid metabolism

Lysine biosynthesis, succinyl-DAP pathway, aspartate => lysine (module M00016, complete in this genome)
Step 1: L-Aspartate => 4-Phospho-L-aspartate. ATP + L-Aspartate <=> ADP + 4-Phospho-L-aspartate (R00480, EC 2.7.2.4). Catalysed by aspartate kinase: ask (ACPL_8122).
Step 2: 4-Phospho-L-aspartate => L-Aspartate 4-semialdehyde. L-Aspartate 4-semialdehyde + Orthophosphate + NADP+ <=> 4-Phospho-L-aspartate + NADPH + H+ (R02291, EC 1.2.1.11). Catalysed by aspartate-semialdehyde dehydrogenase: asd2 (ACPL_1558), asd1 (ACPL_8121).
Step 3: L-Aspartate 4-semialdehyde => (2S,4S)-4-Hydroxy-2,3,4,5-tetrahydrodipicolinate. L-Aspartate 4-semialdehyde + Pyruvate <=> (2S,4S)-4-Hydroxy-2,3,4,5-tetrahydrodipicolinate + H2O (R10147, EC 4.3.3.7). Catalysed by 4-hydroxy-tetrahydrodipicolinate synthase: dapA (ACPL_2038), dapA (ACPL_4290), ACPL_4603, dapA (ACPL_7195).
Step 4: (2S,4S)-4-Hydroxy-2,3,4,5-tetrahydrodipicolinate => 2,3,4,5-Tetrahydrodipicolinate. 2,3,4,5-Tetrahydrodipicolinate + NAD+ + H2O <=> (2S,4S)-4-Hydroxy-2,3,4,5-tetrahydrodipicolinate + NADH + H+ (R04198, EC 1.17.1.8). Catalysed by 4-hydroxy-tetrahydrodipicolinate reductase: dapB (ACPL_7202). Alternatively: 2,3,4,5-Tetrahydrodipicolinate + NADP+ + H2O <=> (2S,4S)-4-Hydroxy-2,3,4,5-tetrahydrodipicolinate + NADPH + H+ (R04199, EC 1.17.1.8). Catalysed by 4-hydroxy-tetrahydrodipicolinate reductase: dapB.
Step 5: 2,3,4,5-Tetrahydrodipicolinate => N-Succinyl-2-L-amino-6-oxoheptanedioate. Succinyl-CoA + 2,3,4,5-Tetrahydrodipicolinate + H2O <=> CoA + N-Succinyl-2-L-amino-6-oxoheptanedioate (R04365, EC 2.3.1.117). Catalysed by 2,3,4,5-tetrahydropyridine-2,6-dicarboxylate N-succinyltransferase: dapD (ACPL_7631).
Step 6: N-Succinyl-2-L-amino-6-oxoheptanedioate <=> N-Succinyl-LL-2,6-diaminoheptanedioate. N-Succinyl-LL-2,6-diaminoheptanedioate + 2-Oxoglutarate <=> N-Succinyl-2-L-amino-6-oxoheptanedioate + L-Glutamate (R04475, EC 2.6.1.17). Catalysed by acetylornithine/N-succinyldiaminopimelate aminotransferase: argD (ACPL_6415); N-succinyldiaminopimelate aminotransferase: dapC (ACPL_836).
Step 7: N-Succinyl-LL-2,6-diaminoheptanedioate => LL-2,6-Diaminoheptanedioate. N-Succinyl-LL-2,6-diaminoheptanedioate + H2O <=> Succinate + LL-2,6-Diaminoheptanedioate (R02734, EC 3.5.1.18). Catalysed by succinyl-diaminopimelate desuccinylase: ACPL_2279, dapE (ACPL_6404), dapE (ACPL_7630).
Step 8: LL-2,6-Diaminoheptanedioate <=> meso-2,6-Diaminoheptanedioate (R02735, EC 5.1.1.7). Catalysed by diaminopimelate epimerase: dapF (ACPL_7155).
Step 9: meso-2,6-Diaminoheptanedioate => L-Lysine. meso-2,6-Diaminoheptanedioate <=> L-Lysine + CO2 (R00451, EC 4.1.1.20). Catalysed by diaminopimelate decarboxylase: ACPL_6243, lysA (ACPL_7478).

Further reactions
  2-Oxoadipate <=> L-2-Aminoadipate. L-2-Aminoadipate + 2-Oxoglutarate <=> 2-Oxoadipate + L-Glutamate (R01939, EC 2.6.1.39). Catalysed by 2-aminoadipate transaminase: ACPL_4302, ACPL_8270, ACPL_8375.
  L-2-Aminoadipate => LysW-gamma-L-alpha-aminoadipate. L-2-Aminoadipate + alpha-Aminoadipate carrier protein LysW + ATP <=> LysW-gamma-L-alpha-aminoadipate + ADP + Orthophosphate (R09775, EC 6.3.2.43). Catalysed by [lysine-biosynthesis-protein LysW]---L-2-aminoadipate ligase: rimK (ACPL_7493).
  LysW-gamma-L-alpha-aminoadipyl 6-phosphate => LysW-gamma-L-alpha-aminoadipate 6-semialdehyde. LysW-gamma-L-alpha-aminoadipyl 6-phosphate + NADPH + H+ <=> LysW-gamma-L-alpha-aminoadipate 6-semialdehyde + NADP+ + Orthophosphate (R09777, EC 1.2.1.103). Catalysed by [amino group carrier protein]-6-phospho-L-2-aminoadipate/5-phospho-L-glutamate reductase: argC (ACPL_7490).
  meso-2,6-Diaminoheptanedioate => UDP-N-acetylmuramoyl-L-alanyl-gamma-D-glutamyl-meso-2,6-diaminopimelate. ATP + UDP-N-acetylmuramoyl-L-alanyl-D-glutamate + meso-2,6-Diaminoheptanedioate <=> ADP + Orthophosphate + UDP-N-acetylmuramoyl-L-alanyl-gamma-D-glutamyl-meso-2,6-diaminopimelate (R02788, EC 6.3.2.13). Catalysed by UDP-N-acetylmuramoyl-L-alanyl-D-glutamate--2,6-diaminopimelate ligase: murE (ACPL_1757).
  UDP-N-acetylmuramoyl-L-alanyl-gamma-D-glutamyl-meso-2,6-diaminopimelate => UDP-N-acetylmuramoyl-L-alanyl-D-glutamyl-6-carboxy-L-lysyl-D-alanyl-D-alanine. ATP + UDP-N-acetylmuramoyl-L-alanyl-gamma-D-glutamyl-meso-2,6-diaminopimelate + D-Alanyl-D-alanine <=> ADP + Orthophosphate + UDP-N-acetylmuramoyl-L-alanyl-D-glutamyl-6-carboxy-L-lysyl-D-alanyl-D-alanine (R04617, EC 6.3.2.10). Catalysed by UDP-N-acetylmuramoyl-tripeptide--D-alanyl-D-alanine ligase: murF (ACPL_1758).
  L-Homoserine <=> L-Aspartate 4-semialdehyde. L-Homoserine + NAD+ <=> L-Aspartate 4-semialdehyde + NADH + H+ (R01773, EC 1.1.1.3). Catalysed by homoserine dehydrogenase: ACPL_7477.
  L-Homoserine <=> L-Aspartate 4-semialdehyde. L-Homoserine + NADP+ <=> L-Aspartate 4-semialdehyde + NADPH + H+ (R01775, EC 1.1.1.3). Catalysed by homoserine dehydrogenase: ACPL_7477.

Compounds on the reference map, across all species
Acetyl-CoA; 2-Oxoglutarate; L-Lysine; L-Aspartate; L-Homoserine; 2-Oxoadipate; L-Aspartate 4-semialdehyde; N6-(L-1,3-Dicarboxypropyl)-L-lysine; LL-2,6-Diaminoheptanedioate; meso-2,6-Diaminoheptanedioate; L-2-Aminoadipate; (R)-2-Hydroxybutane-1,2,4-tricarboxylate; 4-Phospho-L-aspartate; L-2-Amino-6-oxoheptanedioate; 2,3,4,5-Tetrahydrodipicolinate; (Z)-But-1-ene-1,2,4-tricarboxylate; L-2-Aminoadipate 6-semialdehyde; N6-Acetyl-LL-2,6-diaminoheptanedioate; N-Succinyl-LL-2,6-diaminoheptanedioate; N-Succinyl-2-L-amino-6-oxoheptanedioate; UDP-N-acetylmuramoyl-L-alanyl-gamma-D-glutamyl-meso-2,6-diaminopimelate; UDP-N-acetylmuramoyl-L-alanyl-D-glutamyl-6-carboxy-L-lysyl-D-alanyl-D-alanine; alpha-Aminoadipoyl-S-acyl enzyme; N-Acetyl-L-2-amino-6-oxopimelate; L-2-Aminoadipate adenylate; Homoisocitrate; L-Pyrrolysine; LysW-gamma-L-alpha-aminoadipate; LysW-gamma-L-alpha-aminoadipyl 6-phosphate; LysW-gamma-L-alpha-aminoadipate 6-semialdehyde; LysW-gamma-L-lysine; (2S,4S)-4-Hydroxy-2,3,4,5-tetrahydrodipicolinate; (2R,3R)-3-Methylornithine; (2R,3R)-3-Methylornithinyl-N6-lysine; (2R,3R)-3-Methylglutamyl-5-semialdehyde-N6-lysine

Modules complete in this genome
  Lysine biosynthesis, succinyl-DAP pathway, aspartate => lysine (M00016)

Related pathways
  Glycolysis / Gluconeogenesis; Citrate cycle (TCA cycle); Alanine, aspartate and glutamate metabolism; Glycine, serine and threonine metabolism; Lysine degradation; Peptidoglycan biosynthesis; Pyruvate metabolism
